Oxidative Phosphorylation in an organism or community that the file does not name
Subsystem of bin9_IDBA_re-assembly_contigs.fa_assembly.RAST.mdl (vicru93/Community-scale-metabolic-modelling-in-AD), a genome-scale metabolic model of an organism or community that the file does not name. It holds 3 reactions and 7 genes.
The model file names no subsystems; reactions are grouped by the subsystem or pathway that their identifiers have in BiGG, VMH, KEGG or MetaCyc, so a group may be only a fragment of its pathway.

reaction | equation | compartment | EC | gene rule | PMID
NADH dehydrogenase (menaquinone-8 & 0 protons) | NADH + H+ + Menaquinone 8 → NAD + Menaquinol 8 | cytosol | 1.6.5.3 | bin9_IDBA_re-assembly_contigs.fa_assembly.RAST.CDS.175 | -
quinone reductase | NADH + H+ + 2-Demethylmenaquinone 8 → NAD + 2-Demethylmenaquinol 8 | cytosol | 1.6.5.2, 1.6.5.3 | bin9_IDBA_re-assembly_contigs.fa_assembly.RAST.CDS.175 | -
NAD(P) transhydrogenase (periplasm) | NADH [cytosol] + NADP [cytosol] + 2 H+ [extracellular space] → NAD [cytosol] + NADPH [cytosol] + 2 H+ [cytosol] | several | 1.6.1.1 | bin9_IDBA_re-assembly_contigs.fa_assembly.RAST.CDS.284 and bin9_IDBA_re-assembly_contigs.fa_assembly.RAST.CDS.285 and bin9_IDBA_re-assembly_contigs.fa_assembly.RAST.CDS.286 and bin9_IDBA_re-assembly_contigs.fa_assembly.RAST.CDS.284_mRNA and bin9_IDBA_re-assembly_contigs.fa_assembly.RAST.CDS.286_mRNA and bin9_IDBA_re-assembly_contigs.fa_assembly.RAST.CDS.285_mRNA | -

Genes: bin9_IDBA_re-assembly_contigs.fa_assembly.RAST.CDS.175, bin9_IDBA_re-assembly_contigs.fa_assembly.RAST.CDS.284, bin9_IDBA_re-assembly_contigs.fa_assembly.RAST.CDS.285, bin9_IDBA_re-assembly_contigs.fa_assembly.RAST.CDS.286, bin9_IDBA_re-assembly_contigs.fa_assembly.RAST.CDS.284_mRNA, bin9_IDBA_re-assembly_contigs.fa_assembly.RAST.CDS.286_mRNA, bin9_IDBA_re-assembly_contigs.fa_assembly.RAST.CDS.285_mRNA